Amino acids and related molecules in an organism or community that the file does not name
Subsystem of lane122s000604_bin.1.o (franciscozorrilla/soil_auxo), a genome-scale metabolic model of an organism or community that the file does not name. It holds 11 reactions and 7 genes.
The model file names no subsystems; reactions are grouped by the subsystem or pathway that their identifiers have in BiGG, VMH, KEGG or MetaCyc, so a group may be only a fragment of its pathway.

reaction | equation | compartment | EC | gene rule | PMID
Dihydroxy acid dehydratase  2 3 dihydroxy 3 methylpentanoate | (R)-2,3-Dihydroxy-3-methylpentanoate => R 2 Oxo 3 methylpentanoate + H2O | cytosol | - | - | -
Isoleucine dehydrogenase | H2O + L-Isoleucine + Nicotinamide adenine dinucleotide <=> R 2 Oxo 3 methylpentanoate + H+ + Nicotinamide adenine dinucleotide - reduced + Ammonium | cytosol | 1.4.1.20, 1.4.1.9 | k141_423133_flag_1_multi_2_0000_len_5288_5 | -
3 hydroxyisobutyryl CoA hydrolase | H2O + S 3 Hydroxyisobutyryl CoA C25H38N7O18P3S => 3-Hydroxy-2-methylpropanoate + Coenzyme A + 2 H+ | cytosol | 3.1.2.4 | - | -
3 hydroxyisobutyrate dehydrogenase | 3-Hydroxy-2-methylpropanoate + Nicotinamide adenine dinucleotide => 2-Methyl-3-oxopropanoate + H+ + Nicotinamide adenine dinucleotide - reduced | cytosol | - | k141_379416_flag_1_multi_2_0000_len_3720_3 | -
Imidazole glycerol 3 phosphate synthase | L-Glutamine + 5-[(5-phospho-1-deoxyribulos-1-ylamino)methylideneamino]-1-(5-phosphoribosyl)imidazole-4-carboxamide => 5-Amino-1-(5-Phospho-D-ribosyl)imidazole-4-carboxamide + D-erythro-1-(Imidazol-4-yl)glycerol 3-phosphate + L-Glutamate + H+ | cytosol | 2.4.2.-, 4.1.3.- | k141_38757_flag_1_multi_1_0000_len_1667_2 | -
Histidinol phosphate transaminase | L-Glutamate + 3-(Imidazol-4-yl)-2-oxopropyl phosphate <=> 2-Oxoglutarate + L-Histidinol phosphate | cytosol | 2.6.1.9 | k141_479709_flag_1_multi_1_8919_len_3934_2 | -
Imidazolonepropionase | 4-Imidazolone-5-propanoate + H2O => N-Formimidoyl-L-glutamate | cytosol | 3.5.2.7 | - | -
Formimidoylglutamase | N-Formimidoyl-L-glutamate + H2O => Formamide + L-Glutamate | cytosol | 3.5.3.8 | k141_254616_flag_1_multi_2_0000_len_3225_2 | -
Tryptophanase  L cysteine | L-Cysteine + H2O => Hydrogen sulfide + Ammonium + Pyruvate | cytosol | 4.4.1.1, 4.4.1.28, 4.4.1.8 | k141_403523_flag_1_multi_2_0000_len_2009_2 | -
L methionine R oxide reductase  trdrd | L methionine R oxide + Reduced thioredoxin => H2O + L-Methionine + Oxidized thioredoxin | cytosol | - | k141_138382_flag_1_multi_4_0000_len_7041_8 | -
L methionine R oxide  H2O2 | Hydrogen peroxide + L-Methionine => H2O + L methionine R oxide | cytosol | - | k141_138382_flag_1_multi_4_0000_len_7041_8 | -